One subsystem of Model Exported from COBRA Toolbox (WalhoutLab/eFPA), a genome-scale metabolic model of an organism or community that the file does not name: 9 reactions and 8 genes.

1. RC02531, EC 1.1.1.21
   NAD+ + D-Lactaldehyde ⇌ H+ + NADH + Methylglyoxal  (cytoplasm)
   Genes: Y39G8B.1

2. RC00199, EC 2.7.9.2
   H2O + Pyruvate + ATP → 2 H+ + Phosphate + AMP + Phosphoenolpyruvate  (cytoplasm)
   Genes: T21C9.6

3. RM00216, EC 1.1.1.40
   NADP+ + L-Malate → NADPH + Pyruvate + CO2  (mitochondrion)
   Genes: men-1

4. RM00199, EC 2.7.9.2
   H2O + Pyruvate + ATP → 2 H+ + AMP + Phosphate + Phosphoenolpyruvate  (mitochondrion)
   Genes: T21C9.6

5. RCC0131, EC 4.2.3.3
   Glyceraldehyde 3-phosphate → Phosphate + Methylglyoxal  (cytoplasm)
   Genes: unknown gene

6. RC01016, EC 4.2.3.3
   Dihydroxyacetone phosphate → Phosphate + Methylglyoxal  (cytoplasm)
   Genes: unknown gene

7. RM01736, EC 3.1.2.6
   H2O + (R)-S-Lactoylglutathione → H+ + Reduced glutathione + D-Lactate  (mitochondrion)
   Genes: Y17G7B.3

8. RM02530, EC 4.4.1.5
   Reduced glutathione + Methylglyoxal ⇌ (R)-S-Lactoylglutathione  (mitochondrion)
   Genes: glod-4

9. RM00197, EC 1.1.2.4
   2 Ferricytochrome c + D-Lactate → 2 H+ + Pyruvate + 2 Ferrocytochrome C  (mitochondrion)
   Genes: F32D8.12 and (cyc-2.1 or cyc-2.2)

Genes: Y39G8B.1, Y17G7B.3, F32D8.12, cyc-2.1, cyc-2.2, T21C9.6, men-1, glod-4

Subsystem: Pyruvate metabolism